Reactions with no subsystem in Aspergillus niger
Subsystem of all_models_refined (auz107/DS_Lab), a genome-scale metabolic model of Aspergillus niger. It holds 22 reactions.

reaction | equation | compartment | EC | gene rule | PMID
comp1: 121359, 54398 | 121359 + 54398 => 121359:54398 | several | - | - | -
comp2: 125264, 170782 | 125264 + 170782 => 125264:170782 | several | - | - | -
comp3: 175387, 208283 | 175387 + 208283 => 175387:208283 | several | - | - | -
comp4: 176118, 176118 | 176118 => 176118:176118 | several | - | - | -
comp5: 189424, 43578, 210021 | 189424 + 43578 + 210021 => 189424:43578:210021 | several | - | - | -
comp6: 196819, 36183, 171679, 143936, 205564, 205506, 52135, 206792, 128750, 176941, 128642, 55936, 39394, 54460, 190142, 211641, 57188, 40356, 48809, 48810, 55082 | 196819 + 55936 + 39394 + 54460 + 190142 + 211641 + 57188 + 40356 + 48809 + 48810 + 55082 + 36183 + 171679 + 143936 + 205564 + 205506 + 52135 + 206792 + 128750 + 176941 + 128642 => 196819:36183:171679:143936:205564:205506:52135:206792:128750:176941:128642:55936:39394:54460:190142:211641:57188:40356:48809:48810:55082 | several | - | - | -
comp7: 201642, 201642, 130857, 55637, 40064 | 201642 + 130857 + 55637 + 40064 => 201642:201642:130857:55637:40064 | several | - | - | -
comp8: 205553, 205959, 57369, 177548, 211145 | 205553 + 205959 + 57369 + 177548 + 211145 => 205553:205959:57369:177548:211145 | several | - | - | -
comp9: 206489, 207204, 213247, 199998, 175806, 209100, 211156 | 206489 + 207204 + 213247 + 199998 + 175806 + 209100 + 211156 => 206489:207204:213247:199998:175806:209100:211156 | several | - | - | -
comp10: 206569, 173303, 213157, 176678, 179102, 179788, 184522, 185612, 210383, 53636 | 206569 + 173303 + 213157 + 176678 + 179102 + 179788 + 184522 + 185612 + 210383 + 53636 => 206569:173303:213157:176678:179102:179788:184522:185612:210383:53636 | several | - | - | -
comp11: 206795, 55562, 174046, 207272, 54674, 213396, 55011, 37834, 209689, 208150, 52695, 207707, 56863, 208884, 143222, 208985, 199481, 56704, 201966, 201294 | 206795 + 207707 + 56863 + 208884 + 143222 + 208985 + 199481 + 56704 + 201966 + 201294 + 55562 + 174046 + 207272 + 54674 + 213396 + 55011 + 37834 + 209689 + 208150 + 52695 => 206795:55562:174046:207272:54674:213396:55011:37834:209689:208150:52695:207707:56863:208884:143222:208985:199481:56704:201966:201294 | several | - | - | -
comp12: 208051, 212289 | 208051 + 212289 => 208051:212289 | several | - | - | -
comp13: 212646, 54391 | 212646 + 54391 => 212646:54391 | several | - | - | -
comp14: 212992, 47240 | 212992 + 47240 => 212992:47240 | several | - | - | -
comp15: 36164, 206061, 196131, 206734, 138230, 128507, 211159, 214565, 204982 | 36164 + 206061 + 196131 + 206734 + 138230 + 128507 + 211159 + 214565 + 204982 => 36164:206061:196131:206734:138230:128507:211159:214565:204982 | several | - | - | -
comp16: 37709, 47218 | 37709 + 47218 => 37709:47218 | several | - | - | -
comp17: 47227, 188253, 189622 | 47227 + 188253 + 189622 => 47227:188253:189622 | several | - | - | -
comp18: 47227, 188253, 189622, 43740 | 47227 + 43740 + 188253 + 189622 => 47227:188253:189622:43740 | several | - | - | -
comp19: 53338, 53232, 197817 | 53338 + 53232 + 197817 => 53338:53232:197817 | several | - | - | -
comp20: 53574, 53574, 54890 | 53574 + 54890 => 53574:53574:54890 | several | - | - | -
comp21: 55510, 209315, 125186 | 55510 + 209315 + 125186 => 55510:209315:125186 | several | - | - | -
comp22: 57102, 56635 | 57102 + 56635 => 57102:56635 | several | - | - | -